Fatty Acid Degradation in an organism or community that the file does not name
Subsystem of 364_or_mb1_mdr_rdr_dp_mb2_lib_bz_fix (JorgeAEP/JorgeEspejel_MasterThesis), a genome-scale metabolic model of an organism or community that the file does not name. It holds 7 reactions and 5 genes.
The model file names no subsystems; reactions are grouped by the subsystem or pathway that their identifiers have in BiGG, VMH, KEGG or MetaCyc, so a group may be only a fragment of its pathway.

1. Acyl-CoA dehydrogenase (butanoyl-CoA), EC 1.3.1.44, 1.3.1.9, 1.3.99.2
   Crotonoyl-CoA + H+ + Nicotinamide adenine dinucleotide - reduced → Butanoyl-CoA + Nicotinamide adenine dinucleotide  (cytosol)
   Genes: POLKBP_01999
   KEGG R01171; MetaNetX MNXR95305

2. Acyl-CoA dehydrogenase (hexanoyl-CoA), EC 1.3.1.44
   H+ + Trans-Hex-2-enoyl-CoA + Nicotinamide adenine dinucleotide - reduced ⇌ Hexanoyl-CoA (n-C6:0CoA) + Nicotinamide adenine dinucleotide  (cytosol)
   Genes: POLKBP_01999 or POLKBP_02485
   MetaNetX MNXR95308

3. Acyl-CoA dehydrogenase (octanoyl-CoA), EC 1.3.99.3
   Nicotinamide adenine dinucleotide + Octanoyl-CoA (n-C8:0CoA) ⇌ H+ + Nicotinamide adenine dinucleotide - reduced + Trans-Oct-2-enoyl-CoA  (cytosol)
   Genes: POLKBP_01999 or POLKBP_02485
   MetaNetX MNXR95310

4. Fatty acid  CoA ligase  tetradecanoate
   ATP + Coenzyme A + Tetradecanoate (n-C14:0) → AMP + Diphosphate + Tetradecanoyl-CoA (n-C14:0CoA)  (cytosol)
   Genes: POLKBP_01362
   MetaNetX MNXR99145

5. Acyl-CoA dehydrogenase (tetradecanoyl-CoA), EC 1.3.99.3
   Nicotinamide adenine dinucleotide + Tetradecanoyl-CoA (n-C14:0CoA) ⇌ H+ + Nicotinamide adenine dinucleotide - reduced + Trans-Tetradec-2-enoyl-CoA  (cytosol)
   Genes: POLKBP_01999 or POLKBP_02485
   MetaNetX MNXR95315

6. HBCH
   (S)-3-Hydroxybutanoyl-CoA + 4 H+ → Crotonyl-CoA + H2O  (cytosol)
   Genes: POLKBP_03756

7. R hydroxy acyl CoA thioesterase  C40
   (R)-3-Hydroxybutyryl-CoA + H2O → (R)-3-Hydroxybutanoate + Coenzyme A + H+  (cytosol)
   Genes: POLKBP_00778